Inositol phosphate metabolism in an organism or community that the file does not name
Subsystem of SRR9206145.asm1 (Gibbons-Lab/2021_microbiome_course_data), a genome-scale metabolic model of an organism or community that the file does not name. It holds 3 reactions and 3 genes.
The model file names no subsystems; reactions are grouped by the subsystem or pathway that their identifiers have in BiGG, VMH, KEGG or MetaCyc, so a group may be only a fragment of its pathway.

reaction | equation | compartment | EC | gene rule | PMID
Myo Inositol 1 phosphate synthase | D-Glucose 6-phosphate → 1D-myo-Inositol 1-phosphate | cytosol | 5.5.1.4 | k141_137_55 or k141_79_42 | -
1D-myo-inositol-3-phosphate lyase (isomerizing) | D-Glucose 6-phosphate ⇌ 1D-myo-Inositol 3-phosphate | cytosol | 5.5.1.4 | k141_137_55 | -
1D-myo-Inositol 3-phosphate phosphohydrolase | H2O + 1D-myo-Inositol 3-phosphate → Myo-Inositol + Phosphate | cytosol | 3.1.3.25 | k141_217_42 | -

Genes: k141_137_55, k141_79_42, k141_217_42